ADN salvage in an organism or community that the file does not name
Subsystem of ArabidopsisCoreModel (antoniofranky/COCOA.jl), a genome-scale metabolic model of an organism or community that the file does not name. It holds 4 reactions and 9 genes.

reaction | equation | compartment | EC | gene rule | PMID
ADNK_c: ADN kinase | Adenosine triphosphate + Adenosine → Adenosine diphosphate + H+ + Adenosine 5-phosphate | cytosol | 2.7.1.20 | ADK1 or ADK2 | -
ADNN_c: ADN nucleosidase | H2O + Adenosine → H+ + D-Ribose + Adenine | cytosol | 3.2.2.7 | URH1 | -
ADPRPPT_c: AD PRPP-transferase | Adenine + 5-Phosphoribosyl 1-pyrophosphate → Diphosphate + Adenosine 5-phosphate | cytosol | 2.4.2.7 | APT4 or APT5 or APT3 or APT1 or APT2 | -
RibK_h: Ribokinase | Adenosine triphosphate + D-Ribose → H+ + Adenosine diphosphate + Ribose 5-phosphate | chloroplast | 2.7.1.15 | RBSK | -